L-selenocysteine biosynthesis I (bacteria) in an organism or community that the file does not name
Subsystem of agita_genomic (mishakula-group/Dechloromonas_agitata_GSM), a genome-scale metabolic model of an organism or community that the file does not name. It holds 3 reactions and 3 genes.

- H2O-c0 + ATP-c0 + Selenide-c0 <=> Phosphate-c0 + 2 H+-c0 + AMP-c0 + Selenophosphate-c0 in the cytosol. ATP:selenide, water phosphotransferase (EC 2.7.9.3), encoded by NZ_KI912532_1_2029054_2030031. KEGG R03595; MetaNetX MNXR104322.
- ATP-c0 + L-Serine-c0 + tRNA(Ser)-c0 <=> PPi-c0 + 2 H+-c0 + AMP-c0 + L-Seryl-tRNA(Ser)-c0 in the cytosol. L-Serine:tRNA(Ser) ligase (AMP-forming) (EC 6.1.1.11), encoded by NZ_KI912532_1_3204690_3203413. KEGG R03662; MetaNetX MNXR104350.
- H+-c0 + Selenophosphate-c0 + L-Seryl-tRNA(Sec)-c0 <=> Phosphate-c0 + L-Selenocysteinyl-tRNA(Sec)-c0 in the cytosol. selenophosphate:L-seryl-tRNASec selenium transferase (EC 2.9.1.1), encoded by NZ_KI912532_1_2456951_2455653. KEGG R08219; MetaNetX MNXR104314.

Genes: NZ_KI912532_1_2029054_2030031, NZ_KI912532_1_3204690_3203413, NZ_KI912532_1_2456951_2455653